One subsystem of AGORA2 Staphylococcus aureus subsp aureus MW2, a genome-scale metabolic model of Staphylococcus aureus subsp aureus MW2, version 2.01: 10 reactions and 9 genes.

1. 5aizc decarboxylase, EC 4.1.1.21
   5-amino-1-(5-phospho-D-ribosyl)imidazole-4-carboxylate + H+ -> 5-amino-1-(5-phospho-D-ribosyl)imidazole + CO2  (cytosol)
   Genes: (MW_RS05095 and MW_RS05090) or MW_RS05095 or MW_RS05090
   MetaNetX MNXR81638

2. adenosine hydrolase, EC 3.2.2.8
   Adenosine + H2O -> Adenine + D-ribose  (cytosol)
   Genes: MW_RS01155
   MetaNetX MNXR68287

3. Purine-Nucleoside Phosphorylase (Deoxyadenosine), EC 2.4.2.1
   2-deoxyadenosine + phosphate <-> 2-Deoxy-D-ribose 1-phosphate + Adenine  (cytosol)
   Genes: MW_RS00580 or MW_RS11230
   Rhea 27745; KEGG R02557; MetaNetX MNXR103344

4. Purine-Nucleoside Phosphorylase (Deoxyguanosine), EC 2.4.2.1, 2.4.2.4
   Deoxyguanosine + phosphate <-> 2-Deoxy-D-ribose 1-phosphate + Guanine  (cytosol)
   Genes: MW_RS11230 or MW_RS00580
   Rhea 27741; KEGG R01969; MetaNetX MNXR103346

5. Purine-Nucleoside Phosphorylase (Deoxyinosine), EC 2.4.2.1, 2.4.2.4
   Deoxyinosine + phosphate <-> 2-Deoxy-D-ribose 1-phosphate + Hypoxanthine  (cytosol)
   Genes: MW_RS11230 or MW_RS00580
   Rhea 27753; KEGG R02748; MetaNetX MNXR103348

6. Purine-Nucleoside Phosphorylase (Inosine), EC 2.4.2.1, 2.4.2.15
   Inosine + phosphate <-> Hypoxanthine + alpha-D-Ribose 1-phosphate  (cytosol)
   Genes: MW_RS11230 or MW_RS00580
   Rhea 27649; KEGG R01863; MetaNetX MNXR103347

7. Purine-Nucleoside Phosphorylase (Guanosine), EC 2.4.2.1, 2.4.2.15
   Guanosine + phosphate <-> Guanine + alpha-D-Ribose 1-phosphate  (cytosol)
   Genes: MW_RS11230 or MW_RS00580
   Rhea 13236; KEGG R02147; MetaNetX MNXR103345

8. 5-Nucleotidase (IMP), EC 3.1.3.5, 3.1.3.99
   H2O + IMP -> Inosine + phosphate  (cytosol)
   Genes: MW_RS00125
   Rhea 27721; KEGG R01126; MetaNetX MNXR102030

9. xanthine phosphoribosyltransferase, EC 2.4.2.22, 2.4.2.8
   5-Phospho-alpha-D-ribose 1-diphosphate + Xanthine -> Diphosphate + Xanthosine 5-phosphate  (cytosol)
   Genes: 196620.5.387.peg
   KEGG R02142; MetaNetX MNXR105243

10. Xanthine phosphoribosyltransferase, reversible, EC 2.4.2.22, 2.4.2.8
   Diphosphate + Xanthosine 5-phosphate <-> 5-Phospho-alpha-D-ribose 1-diphosphate + Xanthine  (cytosol)
   Genes: MW_RS02495 or MW_RS01910
   MetaNetX MNXR70076

Genes: MW_RS05095, MW_RS05090, MW_RS01155, MW_RS00125, MW_RS00580, MW_RS11230, 196620.5.387.peg, MW_RS02495, MW_RS01910

Subsystem: Purine catabolism